One subsystem of 726.440 (emmamglass/Bacterial_Pathogens_GENRE_Database), a genome-scale metabolic model of Haemophilus haemolyticus: 14 reactions and 9 genes.
The model file names no subsystems; reactions are grouped by the subsystem or pathway that their identifiers have in BiGG, VMH, KEGG or MetaCyc, so a group may be only a fragment of its pathway.
The model names genes by KEGG entries, such as hiq:CGSHiGG_07835. These are probably homologs, not this organism's own genes.

1. Pyridoxine:oxygen oxidoreductase (deaminating), EC 1.1.3.12, 1.4.3.5
   Pyridoxol + O2 -> Pyridoxal + H2O2  (cytosol)
   Genes: hiq:CGSHiGG_07835 or mpli:E1742_13285

2. Rxnbwi-11.D, EC 2.7.1.35
   ATP + Pyridoxal <-> ADP + Pyridoxal phosphate + H+  (cytosol)
   Genes: hin:HI0405 or rsk:RSKD131_0231

3. PYRIDOXINE-4-DEHYDROGENASE-RXN, EC 1.1.1.65
   NADP + Pyridoxol <-> NADPH + H+ + Pyridoxal  (cytosol)

4. Pyridoxamine:oxygen oxidoreductase (deaminating), EC 1.4.3.5
   PM + H2O + O2 -> NH3 + H2O2 + Pyridoxal  (cytosol)
   Genes: hiq:CGSHiGG_07835 or mpli:E1742_13285

5. O-Phospho-4-hydroxy-L-threonine phospho-lyase (adding water), EC 4.2.3.1
   4-(Phosphonooxy)-threonine + H2O -> 4-Hydroxy-L-threonine + Phosphate  (cytosol)
   Genes: hhz:NCTC10839_01808

6. 2.7.1.35 (Plastidal), EC 2.7.1.-
   ATP + Pyridoxol <-> ADP + H+ + Pyridoxine phosphate  (cytosol)
   Genes: hin:HI0405 or rsk:RSKD131_0231

7. 1.4.3.5 (Plastidal)
   Pyridoxine phosphate + O2 -> Pyridoxal phosphate + H2O2  (cytosol)
   Genes: hiq:CGSHiGG_07835 or mpli:E1742_13285

8. 2.7.1.35 (Plastidal)
   ATP + PM <-> ADP + H+ + Pyridoxamine phosphate  (cytosol)
   Genes: hin:HI0405 or rsk:RSKD131_0231

9. 1.4.3.5 (Plastidal)
   Pyridoxamine phosphate + H2O + O2 -> NH3 + Pyridoxal phosphate + H2O2  (cytosol)
   Genes: hiq:CGSHiGG_07835 or mpli:E1742_13285

10. O-Phospho-4-hydroxy-L-threonine:2-oxoglutarate aminotransferase, EC 2.6.1.52
   4-(Phosphonooxy)-threonine + 2-Oxoglutarate <-> 2-Oxo-3-hydroxy-4-phosphobutanoate + L-Glutamate  (cytosol)
   Genes: hhz:NCTC10839_01120

11. 2-(Acetamidomethylene)Succinate Amidohydrolase (Deaminating, Decarboxylating), EC 3.5.1.29
   2-(Acetamidomethylene)succinate + 2 H2O + H+ -> 4-Oxobutanoate + CO2 + NH3 + Acetate  (cytosol)
   Genes: mey:TM49_03755

12. NAD-dependent threonine 4-phosphate dehydrogenase, EC 1.1.1.262
   NAD + 4-(Phosphonooxy)-threonine <-> 2-Amino-3-oxo-4-phosphonooxybutyrate + NADH + H+  (cytosol)
   Genes: rhj:HZY79_12550

13. rxn05116
   H+ + 2-Amino-3-oxo-4-phosphonooxybutyrate -> CO2 + 3-Amino-2-oxopropyl phosphate  (cytosol)
   Genes: rhj:HZY79_12550

14. pyridoxine 5'-phosphate synthase, EC 2.6.99.2
   3-Amino-2-oxopropyl phosphate + 1-deoxy-D-xylulose5-phosphate -> 2 H2O + Phosphate + H+ + Pyridoxine phosphate  (cytosol)
   Genes: ctt:CtCNB1_0984

Subsystem: Vitamin B6 metabolism